Cholesterol metabolism in Solobacterium moorei F0204
Subsystem of AGORA 1.03 Solobacterium moorei F0204, a genome-scale metabolic model of Solobacterium moorei F0204. It holds 4 reactions and 3 genes.

1. Dimethylallyltranstransferase (DMATT), EC 2.5.1.1
   Dimethylallyl diphosphate + Isopentenyl diphosphate → Geranyl diphosphate + Diphosphate  (cytosol)
   Genes: g.3055.peg.466

2. Geranyltranstransferase (GRTT), EC 2.5.1.10
   Geranyl diphosphate + Isopentenyl diphosphate → Farnesyl diphosphate + Diphosphate  (cytosol)
   Genes: ((g.3055.peg.466)) or ((g.3055.peg.466))

3. Farnesyltranstransferase (FRTT), EC 2.5.1.29
   Farnesyl diphosphate + Isopentenyl diphosphate → 2-trans,6-trans,10-trans-geranylgeranyl diphosphate(3-) + Diphosphate  (cytosol)
   Genes: g.3055.peg.1759

4. Farnesyltranstransferase (Trans, Trans, Cis-Geranylgeranyl Diphosphate-Generating) (FT), EC 2.5.1.-
   Farnesyl diphosphate + Isopentenyl diphosphate → Diphosphate + trans,trans,cis-Geranylgeranyl diphosphate  (cytosol)
   Genes: g.3055.peg.1438